One subsystem of AGORA2 Haemophilus influenzae PittAA, a genome-scale metabolic model of Haemophilus influenzae PittAA, version 2.01: 14 reactions and 14 genes.
Reactions are grouped by the subsystem they have in other AGORA2 strains.

1. succinate dehyrdogenase, EC 1.3.99.1
   FADH2 + Ubiquinone-8 <-> FAD + Ubiquinol-8  (cytoplasm)
   Genes: unknown gene and CGSHIAA_RS05880

2. 3-Carboxy-1-hydroxypropyl-ThPP:lipoamide, EC 1.2.4.2
   3-Carboxy-1-hydroxypropyl-ThPP + lipoamide <-> S-Succinyldihydrolipoamide + Thiamine diphosphate  (cytoplasm)
   Genes: 374928.4.436_12.peg or 374928.4.438_11.peg

3. 2-oxoglutarate dehydrogenase, EC 1.2.4.2
   2-Oxoglutarate + H+ + Thiamine diphosphate -> 3-Carboxy-1-hydroxypropyl-ThPP + CO2  (cytoplasm)
   Genes: 374928.4.436_12.peg or 374928.4.438_11.peg

4. fumarate reductase, EC 1.3.99.1
   Fumarate + Menaquinol 8 -> Menaquinone 8 + Succinate  (cytoplasm)
   Genes: 374928.4.725_23.peg or 374928.4.726_24.peg or 374928.4.727_26.peg

5. succinate dehydrogenase (irreversible) (menaquinone8)
   Menaquinone 8 + Succinate -> Fumarate + Menaquinol 8  (cytoplasm)
   Genes: 374928.4.723_27.peg or 374928.4.724_27.peg

6. fumarate reductase, EC 1.3.99.1
   2-Demethylmenaquinol 8 + Fumarate -> 2-Demethylmenaquinone 8 + Succinate  (cytoplasm)
   Genes: 374928.4.725_23.peg or 374928.4.726_24.peg or 374928.4.727_26.peg

7. succinate dehydrogenase, EC 1.3.5.2
   FAD + Succinate <-> FADH2 + Fumarate  (cytoplasm)
   Genes: (CGSHIAA_RS05880 and unknown genes or CGSHIAA_RS05870 or CGSHIAA_RS05875

8. fumarate reductase, EC 1.3.99.1
   Fumarate + Ubiquinol-8 -> Ubiquinone-8 + Succinate  (cytoplasm)

9. succinate dehydrogenase (irreversible), EC 1.3.5.2
   Ubiquinone-8 + Succinate -> Fumarate + Ubiquinol-8  (cytoplasm)
   Genes: 374928.4.723_27.peg or 374928.4.724_27.peg

10. Fumarase, EC 4.2.1.2
   Fumarate + H2O <-> L-malate  (cytoplasm)
   Genes: 374928.4.263_36.peg

11. Malate Dehydrogenase, EC 1.1.1.299, 1.1.1.37
   L-malate + NAD+ <-> H+ + NADH + Oxaloacetate  (cytoplasm)
   Genes: 374928.4.1027_38.peg

12. phosphoenolpyruvate carboxykinase, EC 4.1.1.49
   ATP + Oxaloacetate -> ADP + CO2 + Phosphoenolpyruvate  (cytoplasm)

13. succinyl-CoA synthetase (ADP-forming), EC 6.2.1.5
   ATP + CoA + Succinate <-> ADP + phosphate + Succinyl-CoA  (cytoplasm)
   Genes: 374928.4.1012_21.peg or 374928.4.1013_20.peg

14. succinyl-CoA:enzyme N6-(dihydrolipoyl)lysine S-succinyltransferase, irreversible
   dihydrolipoamide + Succinyl-CoA -> S-Succinyldihydrolipoamide + CoA  (cytoplasm)
   Genes: 374928.4.436_12.peg or 374928.4.438_11.peg

Subsystem: Citric acid cycle